Cardiolipin Biosynthesis CL(i-12:0/i-16:0/a-17:0/i-21:0)[rac] (SMP0442485)

Organism: Homo sapiens
Category: Metabolite Pathway / Metabolic

Summary
Cardiolipin (CL) is an important component of the inner mitochondrial membrane where it constitutes about 20% of the total lipid composition. It is essential for the optimal function of numerous enzymes that are involved in mitochondrial energy metabolism (Wikipedia). Cardiolipin biosynthesis occurs mainly in the mitochondria, but there also exists an alternative synthesis route for CDP-diacylglycerol that takes place in the endoplasmic reticulum. This second route may supplement this pathway. All membrane-localized enzymes are coloured dark green in the image. First, dihydroxyacetone phosphate (or glycerone phosphate) from glycolysis is used by the cytosolic enzyme glycerol-3-phosphate dehydrogenase [NAD(+)] to synthesize sn-glycerol 3-phosphate. Second, the mitochondrial outer membrane enzyme glycerol-3-phosphate acyltransferase esterifies an acyl-group to the sn-1 position of sn-glycerol 3-phosphate to form 1-acyl-sn-glycerol 3-phosphate (lysophosphatidic acid or LPA). Third, the enzyme 1-acyl-sn-glycerol-3-phosphate acyltransferase converts LPA into phosphatidic acid (PA or 1,2-diacyl-sn-glycerol 3-phosphate) by esterifying an acyl-group to the sn-2 position of the glycerol backbone. PA is then transferred to the inner mitochondrial membrane to continue cardiolipin synthesis. Fourth, magnesium-dependent phosphatidate cytidylyltransferase catalyzes the conversion of PA into CDP-diacylglycerol. Fifth, CDP-diacylglycerol--glycerol-3-phosphate 3-phosphatidyltransferase synthesizes phosphatidylglycerophosphate (PGP). Sixth, phosphatidylglycerophosphatase and protein-tyrosine phosphatase dephosphorylates PGP to form phosphatidylglycerol (PG). Last, cardiolipin synthase catalyzes the synthesis of cardiolipin by transferring a phosphatidyl group from a second CDP-diacylglycerol to PG. It requires a divalent metal cation cofactor.

References
PMID 16678169, PMID 21173190, PMID 22409430, PMID 16460752, PMID 24549054, PMID 7772607, PMID 14702039, PMID 17974005